Aminosugar metabolism in Staphylococcus aureus M0171
Subsystem of AGORA2 Staphylococcus aureus M0171, a genome-scale metabolic model of Staphylococcus aureus M0171, version 2.01. It holds 13 reactions and 16 genes.

1. N-Acetylneuraminate lyase (ACNML), EC 4.1.3.3
   N-acetylneuraminate => N-acetyl-D-mannosamine + Pyruvate  (cytosol)
   Genes: B953_RS08470

2. N-Acetyl-D-Mannosamine Kinase (AMANK), EC 2.7.1.60
   N-acetyl-D-mannosamine + ATP => N-acetyl-D-mannosamine 6-phosphate(2-) + ADP + H+  (cytosol)
   Genes: B953_RS08475

3. N-acetylmannosamine 6-phosphate epimerase (AMANAPEr), EC 5.1.3.9
   N-acetyl-D-mannosamine 6-phosphate(2-) <=> N-acetyl-D-glucosamine 6-phosphate(2-)  (cytosol)
   Genes: B953_RS08485

4. N-Acetylglucosamine-6-Phosphate Deacetylase (AGDC), EC 3.5.1.25
   N-acetyl-D-glucosamine 6-phosphate(2-) + H2O => Acetate + D-Glucosamine 6-phosphate  (cytosol)
   Genes: B953_RS10410

5. Glucosamine-6-Phosphate Deaminase (G6PDA), EC 3.5.99.6
   D-Glucosamine 6-phosphate + H2O => D-Fructose 6-phosphate + Ammonium  (cytosol)
   Genes: B953_RS09760

6. Glutamine-Fructose-6-Phosphate Transaminase (GF6PTA), EC 2.6.1.16
   D-Fructose 6-phosphate + L-glutamine => D-Glucosamine 6-phosphate + L-glutamate  (cytosol)
   Genes: 1224920.3.20.peg

7. UDP-N-acetyl-D-glucosamine 2-epimerase (Hydrolysis) (UAG2EMA), EC 3.2.1.183, 5.1.3.14, 5.1.3.7
   H2O + UDP-N-acetyl-alpha-D-glucosamine(2-) <=> N-acetyl-D-mannosamine + H+ + UDP  (cytosol)
   Genes: B953_RS17630 or B953_RS07695 or B953_RS07740

8. UDP-N-Acetylglucosamine Diphosphorylase (UAGDP), EC 2.7.7.23
   N-Acetyl-D-glucosamine 1-phosphate + H+ + UTP => Diphosphate + UDP-N-acetyl-alpha-D-glucosamine(2-)  (cytosol)
   Genes: 1224920.3.1029_5_4.peg

9. UDP-N-acetylglucosamine 2-epimerase (UAG2E), EC 5.1.3.14
   UDP-N-acetyl-alpha-D-glucosamine(2-) <=> UDP-N-acetyl-D-mannosamine  (cytosol)
   Genes: B953_RS07740 or B953_RS17630 or B953_RS07695

10. beta-1,4-N-acetylmannosaminyltransferase (UACMAMAT), EC 2.4.1.187
   UDP-N-acetyl-D-mannosamine + Undecaprenyl diphospho N-acetyl-glucosamine <=> N-Acetyl-beta-D-mannosaminyl-1,4-N-acetyl-D- glucosaminyldiphosphoundecaprenol + H+ + UDP  (cytosol)
   Genes: B953_RS10085

11. UDP-N-acetyl-D-mannosamine oxidoreductase (UACMAMO), EC 1.1.1.336
   H2O + 2 NAD+ + UDP-N-acetyl-D-mannosamine => 3 H+ + 2 NADH + UDP-N-acetyl-D-mannosaminouronate  (cytosol)
   Genes: B953_RS07735

12. UDP-N-Acetylglucosamine 4-Epimerase (UAG4E), EC 5.1.3.7
   UDP-N-acetyl-alpha-D-glucosamine(2-) <=> UDP-N-acetyl-D-galactosamine(2-)  (cytosol)
   Genes: B953_RS07555 or B953_RS07730

13. UDP-N-acetylglucosamine 1-carboxyvinyltransferase (EC 2.5.1.7) (UAGCVT_r)
   Phosphoenolpyruvate + UDP-N-acetyl-alpha-D-glucosamine(2-) <=> phosphate + UDP-N-acetyl-3-O-(1-carboxyvinyl)-D-glucosamine  (cytosol)
   Genes: B953_RS17575 or B953_RS17695

Genes: B953_RS08470, B953_RS10410, B953_RS08485, B953_RS08475, B953_RS09760, 1224920.3.20.peg, B953_RS10085, B953_RS07735, B953_RS07740, B953_RS17630, B953_RS07695, B953_RS07555, B953_RS07730, B953_RS17575, B953_RS17695, 1224920.3.1029_5_4.peg